Aquifex aeolicus VF5 SEED model (Fxe/biomodels): Sialic Acid Metabolism
Organism: Aquifex aeolicus VF5
3 reactions and 2 genes.

reaction | equation | compartment | EC | gene rule | PMID
D-Glucosamine 1-phosphate 1,6-phosphomutase | D-Glucosamine1-phosphate ⇌ D-Glucosamine phosphate | cytosol | 5.4.2.10 | peg.366 | -
Acetyl-CoA:D-glucosamine-1-phosphate N-acetyltransferase | Acetyl-CoA + D-Glucosamine1-phosphate → CoA + H+ + N-Acetyl-D-glucosamine1-phosphate | cytosol | 2.3.1.157 | peg.438 | -
UTP:N-acetyl-alpha-D-glucosamine-1-phosphate uridylyltransferase | UTP + N-Acetyl-D-glucosamine1-phosphate ⇌ PPi + UDP-N-acetylglucosamine | cytosol | 2.7.7.23 | peg.438 | -